One subsystem of KBase model GCF_000092405.1, a genome-scale metabolic model of Syntrophothermus lipocalidus DSM 12680: 16 reactions and 18 genes.
The model file names no subsystems; reactions are grouped by the subsystem or pathway that their identifiers have in BiGG, VMH, KEGG or MetaCyc, so a group may be only a fragment of its pathway.

1. Cob(1)alamin transport via ABC system, EC 3.6.3.33
   H2O [cytosol] + ATP [cytosol] + Cbl [extracellular space] → ADP [cytosol] + Phosphate [cytosol] + H+ [cytosol] + Cbl [cytosol]
   Genes: SLIP_RS07235 and SLIP_RS07240 and SLIP_RS07245

2. nonpolar-amino-acid-transporting ATPase, EC 3.6.3.22
   H2O [cytosol] + ATP [cytosol] + L-Leucine [extracellular space] → ADP [cytosol] + Phosphate [cytosol] + H+ [cytosol] + L-Leucine [cytosol]
   Genes: SLIP_RS11710 or (SLIP_RS03265 and SLIP_RS11730) or (SLIP_RS11720 and SLIP_RS03275) or (SLIP_RS11715 and SLIP_RS03280) or (SLIP_RS03270 and SLIP_RS11725)

3. choline transport via ABC system
   H2O [cytosol] + ATP [cytosol] + Choline [extracellular space] → ADP [cytosol] + Phosphate [cytosol] + H+ [cytosol] + Choline [cytosol]
   Genes: SLIP_RS03100 and SLIP_RS03095

4. ethanesulfonate transport via ABC system
   H2O [cytosol] + ATP [cytosol] + ethanesulfonate [extracellular space] → ADP [cytosol] + Phosphate [cytosol] + H+ [cytosol] + ethanesulfonate [cytosol]
   Genes: SLIP_RS05035

5. ATP phosphohydrolase (taurine-importing), EC 3.6.3.36, 3.A.1.17.-
   H2O [cytosol] + ATP [cytosol] + Taurine [extracellular space] → ADP [cytosol] + Phosphate [cytosol] + H+ [cytosol] + Taurine [cytosol]
   Genes: SLIP_RS05035 or SLIP_RS05045

6. Isethionate transport via ABC system
   H2O [cytosol] + ATP [cytosol] + Isethionate [extracellular space] → ADP [cytosol] + Phosphate [cytosol] + H+ [cytosol] + Isethionate [cytosol]
   Genes: SLIP_RS05035

7. butanesulfonate transport via ABC system
   H2O [cytosol] + ATP [cytosol] + butanesulfonate [extracellular space] → ADP [cytosol] + Phosphate [cytosol] + H+ [cytosol] + butanesulfonate [cytosol]
   Genes: SLIP_RS05035

8. Glycine betaine transport via ABC system, EC 3.A.1.12.-
   H2O [cytosol] + ATP [cytosol] + BET [extracellular space] → ADP [cytosol] + Phosphate [cytosol] + H+ [cytosol] + BET [cytosol]
   Genes: SLIP_RS03105 or SLIP_RS03090

9. nonpolar-amino-acid-transporting ATPase, EC 3.6.3.22
   H2O [cytosol] + ATP [cytosol] + L-Proline [extracellular space] → ADP [cytosol] + Phosphate [cytosol] + H+ [cytosol] + L-Proline [cytosol]
   Genes: SLIP_RS03105 or SLIP_RS03090

10. Carnitine-ABC transport
   H2O [cytosol] + ATP [cytosol] + Carnitine [extracellular space] → ADP [cytosol] + Phosphate [cytosol] + H+ [cytosol] + Carnitine [cytosol]
   Genes: SLIP_RS03100 and SLIP_RS03095

11. sulfoacetate transport via ABC system
   H2O [cytosol] + ATP [cytosol] + Sulfoacetate [extracellular space] → ADP [cytosol] + Phosphate [cytosol] + H+ [cytosol] + Sulfoacetate [cytosol]
   Genes: SLIP_RS05035

12. nonpolar-amino-acid-transporting ATPase, EC 3.6.3.22
   H2O [cytosol] + ATP [cytosol] + L-Isoleucine [extracellular space] → ADP [cytosol] + Phosphate [cytosol] + H+ [cytosol] + L-Isoleucine [cytosol]
   Genes: SLIP_RS11710 or (SLIP_RS03265 and SLIP_RS11730) or (SLIP_RS11720 and SLIP_RS03275) or (SLIP_RS03280 and SLIP_RS11715) or (SLIP_RS03270 and SLIP_RS11725)

13. methanesulfonate transport via ABC system
   H2O [cytosol] + ATP [cytosol] + methanesulfonate [extracellular space] → ADP [cytosol] + Phosphate [cytosol] + H+ [cytosol] + methanesulfonate [cytosol]
   Genes: SLIP_RS05035

14. nonpolar-amino-acid-transporting ATPase, EC 3.6.3.22
   H2O [cytosol] + ATP [cytosol] + L-Valine [extracellular space] → ADP [cytosol] + Phosphate [cytosol] + H+ [cytosol] + L-Valine [cytosol]
   Genes: SLIP_RS11710 or (SLIP_RS03265 and SLIP_RS11730) or (SLIP_RS11720 and SLIP_RS03275) or (SLIP_RS11715 and SLIP_RS03280) or (SLIP_RS03270 and SLIP_RS11725)

15. D-glucose transport via PEP:Pyr PTS
   D-Glucose [extracellular space] + Phosphoenolpyruvate [cytosol] → Pyruvate [cytosol] + D-glucose-6-phosphate [cytosol]

16. manganese transport in via proton symport, EC 2.A.55.-.-
   Mn2+ [extracellular space] + H+ [extracellular space] → Mn2+ [cytosol] + H+ [cytosol]

Subsystem: Transport, Inner Membrane